EMBL GEMs Alcaligenes faecalis ZD02: Inorganic Ion Transport and Metabolism
Organism: Alcaligenes faecalis ZD02
44 reactions and 35 genes.
The model file names no subsystems; reactions are grouped by the subsystem or pathway that their identifiers have in BiGG, VMH, KEGG or MetaCyc, so a group may be only a fragment of its pathway.

1. Arsenate reductase, EC 1.20.4.1
   Arsenate + 2 Reduced glutathione -> Arsenite + Oxidized glutathione + H2O  (cytosol)
   Genes: UZ73_RS04975 [WP_042484346_1]

2. Calcium (Ca+2) transport out via proton antiport (periplasm)
   Calcium [cytosol] + H+ [periplasm] -> H+ [cytosol] + Calcium [periplasm]
   Genes: UZ73_RS07995 [WP_045930811_1]

3. Calcium / sodium antiporter (1:1)
   Calcium [cytosol] + Sodium [periplasm] <-> Sodium [cytosol] + Calcium [periplasm]

4. Cadmium (+2) transport in via permease (no H+)
   Cadmium [periplasm] -> Cadmium [cytosol]
   Genes: WP_081045511.1

5. Chloride transport out via proton antiport (2:1) (periplasm)
   H+ [cytosol] + 2 Chloride [periplasm] -> 2 Chloride [cytosol] + H+ [periplasm]
   Genes: UZ73_RS06775 [WP_045930943_1]

6. Cobalt transport in via permease (no H+)
   Co2+ [periplasm] -> Co2+ [cytosol]
   Genes: UZ73_RS13320 [WP_045929600_1] or UZ73_RS13330 [WP_045929602_1] or WP_081045511.1

7. Cuprous Oxidase (Cu+1), EC 1.16.3
   4 Cu+ + 4 H+ + O2 -> 4 Cu2+ + 2 H2O  (periplasm)
   Genes: UZ73_RS18835 [WP_045931327_1]

8. Copper transport in via permease (no H+)
   Cu2+ [periplasm] -> Cu2+ [cytosol]
   Genes: WP_081045511.1

9. FMNH2-dependent monooxygenase, EC 1.14.14.5
   Reduced FMN + Isethionic acid + O2 -> FMN + Glycolaldehyde + H+ + H2O + Sulfite  (cytosol)
   Genes: ssuD [WP_045930529_1]

10. FMNH2-dependent monooxygenase (methanesulfonate), EC 1.14.14.5
   Reduced FMN + Methanesulfonate + O2 -> Formaldehyde + FMN + H+ + H2O + Sulfite  (cytosol)
   Genes: ssuD [WP_045930529_1]

11. FMNH2-dependent monooxygenase (ethanesulfonate)
   Ethanesulfonate + Reduced FMN + O2 -> Acetaldehyde + FMN + H+ + H2O + Sulfite  (cytosol)
   Genes: ssuD [WP_045930529_1]

12. FMNH2-dependent monooxygenase (butanesulfonate), EC 1.14.14.5
   Butanesulfonate + Reduced FMN + O2 -> Butanal + FMN + H+ + H2O + Sulfite  (cytosol)
   Genes: ssuD [WP_045930529_1]

13. FMNH2-dependent monooxygenase (sulfoacetate)
   Reduced FMN + O2 + Sulfoacetate -> FMN + Glyoxylate + H+ + H2O + Sulfite  (cytosol)
   Genes: ssuD [WP_045930529_1]

14. Iron (II) transport via ABC system (periplasm)
   ATP [cytosol] + H2O [cytosol] + Fe2+ [periplasm] -> ADP [cytosol] + Fe2+ [cytosol] + H+ [cytosol] + Phosphate [cytosol]
   Genes: obgE [WP_042486470_1] or UZ73_RS06500 [WP_045930971_1]

15. Iron (+2) transport in via permease (no H+)
   Fe2+ [periplasm] -> Fe2+ [cytosol]
   Genes: WP_081045511.1

16. Fe-enterobactin transport via ABC system (periplasm), EC 3.6.3.34
   ATP [cytosol] + H2O [cytosol] + Fe-enterobactin [periplasm] -> ADP [cytosol] + Fe-enterobactin [cytosol] + H+ [cytosol] + Phosphate [cytosol]

17. Fe-enterobactin reduction (Fe(III)-unloading)
   2 Fe-enterobactin + Reduced riboflavin -> 2 Enterochelin + 2 Fe2+ + 2 H+ + Riboflavin  (cytosol)

18. Enterochelin transport (secretion periplasm)
   Enterochelin [periplasm] + H+ [periplasm] -> H+ [cytosol] + Enterochelin [extracellular space]
   Genes: pstS [WP_045931006_1] or UZ73_RS13280 [WP_052695563_1]

19. Ferroxidase, EC 1.16.3.1
   4 Fe2+ + 4 H+ + O2 -> 4 Fe3+ + 2 H2O  (periplasm)
   Genes: UZ73_RS18835 [WP_045931327_1]

20. Iron (III) transport via ABC system (periplasm to cytoplasm), EC 3.6.3.30
   ATP [cytosol] + H2O [cytosol] + Fe3+ [periplasm] -> ADP [cytosol] + Fe3+ [cytosol] + H+ [cytosol] + Phosphate [cytosol]
   Genes: UZ73_RS01700 [WP_045930062_1] and UZ73_RS18620 [WP_045931350_1] and UZ73_RS18615 [WP_045931351_1]

21. Ferrioxamine Fe III reduction and offloading
   Reduced riboflavin + 2 Ferrioxamine-E-fe -> 2 Fe2+ + 2 H+ + Riboflavin + 2 Ferrioxamine-E  (cytosol)

22. Magnesium (+2) transport in via diffusion
   Magnesium [periplasm] -> Magnesium [cytosol]
   Genes: UZ73_RS13320 [WP_045929600_1] or UZ73_RS13330 [WP_045929602_1]

23. Magnesium (Mg+2) ABC transporter (ubtake, periplasm), EC 3.6.3.2
   ATP [cytosol] + H2O [cytosol] + Magnesium [periplasm] -> ADP [cytosol] + H+ [cytosol] + Magnesium [cytosol] + Phosphate [cytosol]
   Genes: mgtA [WP_045929670_1] or mgtE [WP_045931655_1]

24. Manganese transport in via permease (no H+)
   Mn2+ [periplasm] -> Mn2+ [cytosol]
   Genes: WP_081045511.1

25. Molybdate transport via ABC system (periplasm), EC 3.6.3.29
   ATP [cytosol] + H2O [cytosol] + Molybdate [periplasm] -> ADP [cytosol] + H+ [cytosol] + Molybdate [cytosol] + Phosphate [cytosol]
   Genes: (modB [WP_045930991_1] and modA [WP_052695723_1]) or (cysT [WP_042485689_1] and cysW [WP_042485692_1] and UZ73_RS17680 [WP_045931472_1]) or (UZ73_RS01495 [WP_042481222_1] and cysT [WP_042485689_1] and cysW [WP_042485692_1] and UZ73_RS12180 [WP_045929469_1]) or (UZ73_RS01495 [WP_042481222_1] and cysT [WP_042485689_1] and cysW [WP_042485692_1] and UZ73_RS10475 [WP_045930489_1]) or (UZ73_RS01495 [WP_042481222_1] and UZ73_RS01480 [WP_045930032_1] and cysW [WP_045930033_1] and cysT [WP_045930034_1]) or (cysT [WP_042485689_1] and cysW [WP_042485692_1] and cysP [WP_045929461_1] and UZ73_RS12180 [WP_045929469_1]) or (cysT [WP_042485689_1] and cysW [WP_042485692_1] and cysP [WP_045929461_1] and UZ73_RS10475 [WP_045930489_1]) or (cysT [WP_042485689_1] and cysW [WP_042485692_1] and cysP [WP_045929461_1] and UZ73_RS17680 [WP_045931472_1])

26. Sodium proton antiporter (H:NA is 2) (periplasm)
   Sodium [cytosol] + 2 H+ [periplasm] -> 2 H+ [cytosol] + Sodium [periplasm]
   Genes: nhaA [WP_042488921_1]

27. Sodium transport out via proton antiport (cytoplasm to periplasm)
   Sodium [cytosol] + H+ [periplasm] -> H+ [cytosol] + Sodium [periplasm]
   Genes: UZ73_RS09075 [WP_042488575_1] or UZ73_RS11695 [WP_045929421_1] or UZ73_RS07995 [WP_045930811_1]

28. Ammonia reversible transport (periplasm)
   Ammonium [periplasm] <-> Ammonium [cytosol]
   Genes: UZ73_RS02705 [WP_045930175_1] (can also be spontaneous)

29. Nitrate transport in via nitrite antiport (periplasm)
   Nitrite [cytosol] + Nitrate [periplasm] -> Nitrate [cytosol] + Nitrite [periplasm]

30. NO transport (diffusion)
   Nitric oxide [periplasm] <-> Nitric oxide [cytosol]
   Genes: none (spontaneous)

31. O2 transport via diffusion (periplasm)
   O2 [periplasm] <-> O2 [cytosol]
   Genes: none (spontaneous)

32. Phosphate transport via ABC system (uptake, periplasm), EC 3.6.3.27
   ATP [cytosol] + H2O [cytosol] + Phosphate [periplasm] -> ADP [cytosol] + H+ [cytosol] + 2 Phosphate [cytosol]
   Genes: pstB [WP_009463840_1] and pstA [WP_022983498_1] and WP_042483798.1 and pstS [WP_045931006_1]

33. Salmochelin S4 Fe III transport via ABC system periplasm
   ATP [cytosol] + H2O [cytosol] + Salmochelin-S4-Fe-III [periplasm] -> ADP [cytosol] + H+ [cytosol] + Phosphate [cytosol] + Salmochelin-S4-Fe-III [cytosol]

34. Salmochelin S4 Fe III reduction Fe III unloading
   Reduced riboflavin + 2 Salmochelin-S4-Fe-III -> 2 Fe2+ + 2 H+ + Riboflavin + 2 Salmochelin-S4  (cytosol)

35. Salmochelin S4 transport secretion periplasm
   H+ [periplasm] + Salmochelin-S4 [periplasm] -> H+ [cytosol] + Salmochelin-S4 [extracellular space]

36. Sulfate transport via ABC system (periplasm), EC 3.6.3.25
   ATP [cytosol] + H2O [cytosol] + Sulfate [periplasm] -> ADP [cytosol] + H+ [cytosol] + Phosphate [cytosol] + Sulfate [cytosol]
   Genes: (cysT [WP_042485689_1] and cysW [WP_042485692_1] and UZ73_RS17680 [WP_045931472_1]) or (UZ73_RS01495 [WP_042481222_1] and cysT [WP_042485689_1] and cysW [WP_042485692_1] and UZ73_RS12180 [WP_045929469_1]) or (UZ73_RS01495 [WP_042481222_1] and cysT [WP_042485689_1] and cysW [WP_042485692_1] and UZ73_RS10475 [WP_045930489_1]) or (UZ73_RS01495 [WP_042481222_1] and UZ73_RS01480 [WP_045930032_1] and cysW [WP_045930033_1] and cysT [WP_045930034_1]) or (cysT [WP_042485689_1] and cysW [WP_042485692_1] and cysP [WP_045929461_1] and UZ73_RS12180 [WP_045929469_1]) or (cysT [WP_042485689_1] and cysW [WP_042485692_1] and cysP [WP_045929461_1] and UZ73_RS10475 [WP_045930489_1]) or (cysT [WP_042485689_1] and cysW [WP_042485692_1] and cysP [WP_045929461_1] and UZ73_RS17680 [WP_045931472_1])

37. Thiosulfate transport via ABC system (periplasm), EC 3.6.3.25
   ATP [cytosol] + H2O [cytosol] + Thiosulfate [periplasm] -> ADP [cytosol] + H+ [cytosol] + Phosphate [cytosol] + Thiosulfate [cytosol]
   Genes: (cysT [WP_042485689_1] and cysW [WP_042485692_1] and UZ73_RS17680 [WP_045931472_1]) or (UZ73_RS01495 [WP_042481222_1] and cysT [WP_042485689_1] and cysW [WP_042485692_1] and UZ73_RS12180 [WP_045929469_1]) or (UZ73_RS01495 [WP_042481222_1] and cysT [WP_042485689_1] and cysW [WP_042485692_1] and UZ73_RS10475 [WP_045930489_1]) or (UZ73_RS01495 [WP_042481222_1] and UZ73_RS01480 [WP_045930032_1] and cysW [WP_045930033_1] and cysT [WP_045930034_1]) or (cysT [WP_042485689_1] and cysW [WP_042485692_1] and cysP [WP_045929461_1] and UZ73_RS12180 [WP_045929469_1]) or (cysT [WP_042485689_1] and cysW [WP_042485692_1] and cysP [WP_045929461_1] and UZ73_RS10475 [WP_045930489_1]) or (cysT [WP_042485689_1] and cysW [WP_042485692_1] and cysP [WP_045929461_1] and UZ73_RS17680 [WP_045931472_1])

38. Zinc transport in via permease (no H+)
   Zinc [periplasm] -> Zinc [cytosol]
   Genes: WP_081045511.1

39. Potassium transport in via proton symport (periplasm)
   H+ [periplasm] + Potassium [periplasm] -> H+ [cytosol] + Potassium [cytosol]
   Genes: UZ73_RS01450 [WP_052695643_1]

40. Potassium transport out via proton antiport (periplasm)
   Potassium [cytosol] + H+ [periplasm] -> H+ [cytosol] + Potassium [periplasm]
   Genes: UZ73_RS09075 [WP_042488575_1] or UZ73_RS07995 [WP_045930811_1]

41. Nickle (Ni+2) ABC transporter (periplasm), EC 3.6.3.24
   ATP [cytosol] + H2O [cytosol] + Nickel [cytosol] -> ADP [cytosol] + H+ [cytosol] + Phosphate [cytosol] + Nickel [periplasm]

42. Nickel (+2) transport in via permease (no H+)
   Nickel [periplasm] -> Nickel [cytosol]
   Genes: UZ73_RS13320 [WP_045929600_1] or UZ73_RS13330 [WP_045929602_1]

43. Nickle (Ni+2) transport out via proton antiport (periplasm)
   Nickel [cytosol] + H+ [periplasm] -> H+ [cytosol] + Nickel [periplasm]

44. Nickel transport via ABC system (uptake, periplasm), EC 3.6.3.24
   ATP [cytosol] + H2O [cytosol] + Nickel [periplasm] -> ADP [cytosol] + H+ [cytosol] + Nickel [cytosol] + Phosphate [cytosol]
   Genes: mgtA [WP_045929670_1]

Genes: UZ73_RS04975, UZ73_RS07995, WP_081045511.1, UZ73_RS06775, UZ73_RS13320, UZ73_RS13330, UZ73_RS18835, ssuD, obgE, UZ73_RS06500, UZ73_RS01700, UZ73_RS18620, UZ73_RS18615, pstS, UZ73_RS13280, UZ73_RS01450, UZ73_RS09075, mgtA, mgtE, modB, modA, cysT, cysW, UZ73_RS17680, UZ73_RS01495, UZ73_RS12180, UZ73_RS10475, UZ73_RS01480, cysP, nhaA, UZ73_RS11695, UZ73_RS02705, pstB, pstA, WP_042483798.1